Cardiolipin Biosynthesis CL(22:5(7Z,10Z,13Z,16Z,19Z)/20:2(11Z,14Z)/18:1(9Z)/18:1(9Z)) (SMP0713770)

Organism: Rattus norvegicus
Category: Metabolite Pathway / Metabolic
Propagated by homology from SMP0

Summary
Cardiolipin (CL) is an important component of the inner mitochondrial membrane where it constitutes about 20% of the total lipid composition. It is essential for the optimal function of numerous enzymes that are involved in mitochondrial energy metabolism (Wikipedia). Cardiolipin biosynthesis occurs mainly in the mitochondria, but there also exists an alternative synthesis route for CDP-diacylglycerol that takes place in the endoplasmic reticulum. This second route may supplement this pathway. All membrane-localized enzymes are coloured dark green in the image. First, dihydroxyacetone phosphate (or glycerone phosphate) from glycolysis is used by the cytosolic enzyme glycerol-3-phosphate dehydrogenase [NAD(+)] to synthesize sn-glycerol 3-phosphate. Second, the mitochondrial outer membrane enzyme glycerol-3-phosphate acyltransferase esterifies an acyl-group to the sn-1 position of sn-glycerol 3-phosphate to form 1-acyl-sn-glycerol 3-phosphate (lysophosphatidic acid or LPA). Third, the enzyme 1-acyl-sn-glycerol-3-phosphate acyltransferase converts LPA into phosphatidic acid (PA or 1,2-diacyl-sn-glycerol 3-phosphate) by esterifying an acyl-group to the sn-2 position of the glycerol backbone. PA is then transferred to the inner mitochondrial membrane to continue cardiolipin synthesis. Fourth, magnesium-dependent phosphatidate cytidylyltransferase catalyzes the conversion of PA into CDP-diacylglycerol. Fifth, CDP-diacylglycerol--glycerol-3-phosphate 3-phosphatidyltransferase synthesizes phosphatidylglycerophosphate (PGP). Sixth, phosphatidylglycerophosphatase and protein-tyrosine phosphatase dephosphorylates PGP to form phosphatidylglycerol (PG). Last, cardiolipin synthase catalyzes the synthesis of cardiolipin by transferring a phosphatidyl group from a second CDP-diacylglycerol to PG. It requires a divalent metal cation cofactor.

References
PMID 15057822, PMID 22673903, PMID 15489334, PMID 15632090